AGORA2 Campylobacter jejuni subsp jejuni 60004: Tetrahydrobiopterin metabolism
Organism: Campylobacter jejuni subsp jejuni 60004
3 reactions and 3 genes.

reaction | equation | compartment | EC | gene rule | PMID
6, 7-Dihydropteridine Reductase | 6,7-dihydrobiopterin + proton + Nicotinamide adenine dinucleotide - reduced -> Nicotinamide adenine dinucleotide + 5,6,7,8-tetrahydrobiopterin | cytosol | 1.5.1.34 | CJE11_RS08405 or CJE11_RS08410 | -
GTP Cyclohydrolase I | GTP + Water -> 7,8-dihydroneopterin 3-triphosphate(4-) + Formate + proton | cytosol | 3.5.4.16 | 889217.3.1100_1.peg | -
NADPH:6, 7-Dihydropteridine Oxidoreductase Ec:1.5.1.34 | 6,7-dihydrobiopterin + proton + Nicotinamide adenine dinucleotide phosphate - reduced -> Nicotinamide adenine dinucleotide phosphate + 5,6,7,8-tetrahydrobiopterin | cytosol | - | CJE11_RS08405 or CJE11_RS08410 | -